AGORA2 Clostridium perfringens D str JGS1721: Fatty acid oxidation
Organism: Clostridium perfringens D str JGS1721
22 reactions and 12 genes.

- Acetyl-CoA + Butanoyl-CoA ⇌ 3-Oxohexanoyl-CoA + CoA in the cytosol. acetyl-CoA C-acyltransferase (butanoyl-CoA) (r) (EC 2.3.1.16), encoded by CJD_RS00045 or (CJD_RS00045 or WP_003470706.1). MetaNetX MNXR343.
- Acetyl-CoA + Hexanoyl-CoA (n-C6:0CoA) ⇌ 3-Oxooctanoyl-CoA + CoA in the cytosol. acetyl-CoA C-acyltransferase (hexanoyl-CoA) (r) (EC 2.3.1.16), encoded by CJD_RS00045. MetaNetX MNXR344.
- Acetyl-CoA + Octanoyl-CoA (n-C8:0CoA) ⇌ 3-Oxodecanoyl-CoA + CoA in the cytosol. acetyl-CoA C-acyltransferase (octanoyl-CoA) (r) (EC 2.3.1.16), encoded by CJD_RS00045. MetaNetX MNXR345.
- Acetyl-CoA + Decanoyl-CoA (n-C10:0CoA) ⇌ 3-Oxododecanoyl-CoA + CoA in the cytosol. acetyl-CoA C-acyltransferase (decanoyl-CoA) (r) (EC 2.3.1.16), encoded by CJD_RS00045. MetaNetX MNXR346.
- Acetyl-CoA + Dodecanoyl-CoA (n-C12:0CoA) ⇌ 3-Oxotetradecanoyl-CoA + CoA in the cytosol. acetyl-CoA C-acyltransferase (dodecanoyl-CoA) (r) (EC 2.3.1.16), encoded by CJD_RS00045. MetaNetX MNXR347.
- Acetyl-CoA + Tetradecanoyl-CoA (n-C14:0CoA) ⇌ 3-oxopalmitoyl-CoA(4-) + CoA in the cytosol. acetyl-CoA C-acyltransferase (tetradecanoyl-CoA) (r) (EC 2.3.1.16), encoded by CJD_RS00045. MetaNetX MNXR348.
- H2O + O-Acylcarnitine ⇌ R total + L-Carnitine + H+ in the cytosol. O-Acylcarnitine acylhydrolase, encoded by WP_003474800.1.
- acyl carrier protein + Acetyl-CoA ⇌ Acetyl-ACP + CoA in the cytosol. Acetyl Coenzyme A Acp Transacylase (EC 2.3.1.38), encoded by CJD_RS12095 and CJD_RS12110. MetaNetX MNXR35617.
- H2O + Palmitoyl-CoA (n-C16:0CoA) → CoA + H+ + Hexadecanoate (n-C16:0) in the cytosol. fatty-acid-CoA thioesterase (hexadecanoate) (EC 3.1.2.2, 3.1.2.22), encoded by WP_003467330.1. Rhea 16648; KEGG R01274; MetaNetX MNXR99131.
- H2O + Stearoyl-CoA (n-C18:0CoA) → CoA + H+ + octadecanoate (n-C18:0) in the cytosol. fatty-acid-CoA thioesterase (octadecanoate) (EC 3.1.2.2), encoded by WP_003467330.1. Rhea 30142; KEGG R08174; MetaNetX MNXR99133.
- H2O + Octadecenoyl-CoA (n-C18:1CoA) → CoA + H+ + octadecenoate (n-C18:1) in the cytosol. fatty-acid-CoA thioesterase (octadecenoate), encoded by WP_003467330.1. MetaNetX MNXR99134.
- (S)-3-Hydroxyacyl-CoA + NAD+ ⇌ 3-Oxoacyl-CoA + H+ + NADH in the cytosol. (3S)-3-Hydroxyacyl-CoA:NAD+ oxidoreductase, encoded by CJD_RS08300.
- 3-Hydroxybutanoyl-CoA + NADP+ ⇌ Acetoacetyl-CoA + 2 H+ + NADPH in the cytosol. (S)-3-Hydroxybutanoyl-CoA:NADP+ oxidoreductase, encoded by I6G60_RS03715 or CJD_RS08300.
- H2O + alpha-Linolenoyl-CoA → CoA + H+ + alpha-linolenate in the cytosol. Palmitoyl Coenzyme A Hydrolase (EC 3.1.2.2), encoded by WP_003467330.1.
- H2O + timnodonyl coenzyme A → CoA + H+ + timnodonic acid C20:5, n-3 in the cytosol. Palmitoyl Coenzyme A Hydrolase (EC 3.1.2.2), encoded by WP_003467330.1.
- cervonyl coenzyme A + H2O → CoA + cervonic acid, C22:6 n-3 + H+ in the cytosol. Palmitoyl Coenzyme A Hydrolase (EC 3.1.2.2), encoded by WP_003467330.1.
- H2O + linoleic coenzyme A → CoA + H+ + linoleate in the cytosol. Palmitoyl Coenzyme A Hydrolase (EC 3.1.2.2), encoded by WP_003467330.1.
- H2O + gamma-linolenoyl-CoA(4-) → CoA + H+ + gamma-linolenate in the cytosol. Palmitoyl Coenzyme A Hydrolase (EC 3.1.2.2), encoded by WP_003467330.1.
- dihomo-gamma-linolenyl coenzyme A + H2O → CoA + dihomo-gamma-linolenic acid (n-6) + H+ in the cytosol. Palmitoyl Coenzyme A Hydrolase (EC 3.1.2.2), encoded by WP_003467330.1.
- arachidonoyl-CoA(4-) + H2O → arachidonate + CoA + H+ in the cytosol. Palmitoyl Coenzyme A Hydrolase (EC 3.1.2.2), encoded by WP_003467330.1.
- acyl carrier protein + Malonyl-CoA ⇌ CoA + Malonyl-[acyl-carrier protein] in the cytosol. Malonyl Coenzyme A-Acp Transacylase (EC 2.3.1.85), encoded by CJD_RS12100 or WP_003472258.1. MetaNetX MNXR35619.
- O2 + Palmitoyl-CoA (n-C16:0CoA) + All-trans-Retinol → Retinyl Palmitate + CoA + H2O in the cytosol. Palmitoyl-CoA:retinol O-acyltransferase, encoded by pta or CJD_RS09985.